Pyruvate metabolism in Methanothermus fervidus (strain ATCC 43054 / DSM 2088 / JCM 10308 / V24 S)
Subsystem of Path2Models BMID000000140311, a genome-scale metabolic model of Methanothermus fervidus (strain ATCC 43054 / DSM 2088 / JCM 10308 / V24 S). It holds 29 reactions and 42 genes.
The model assigns no subsystems; reactions are grouped by the KEGG pathway of their KEGG reaction, so a group may be only a fragment of its pathway. Arrows are two-way because the pipeline did not curate directions.

1. Acetyl-CoA:acetyl-CoA C-acetyltransferase (MNXR341_i), EC 2.3.1.16, 2.3.1.9
   CoA + acetoacetyl-CoA(4-) <=> 2 acetyl-CoA(4-)  (intracellular)
   Genes: MFER_RS00420 [Mfer_0082]

2. pyruvate:ferredoxin 2-oxidoreductase (CoA-acetylating) (MNXR56605_i), EC 1.2.7.-, 1.2.7.1
   H(+) + CO(2) + reduced ferredoxin + acetyl-CoA(4-) <=> CoA + oxidized ferredoxin + pyruvate  (intracellular)
   Genes: porC [Mfer_0260] or porD [Mfer_0261] or porA [Mfer_0262] or porB [Mfer_0263] or MFER_RS05355 [Mfer_1051] or MetaCyc_GC24_273_MONOMER or MetaCyc_GC24_274_MONOMER or MetaCyc_GC24_275_MONOMER or MetaCyc_GC24_276_MONOMER

3. Pyruvate:carbon-dioxide ligase (ADP-forming) (MNXR4112_i), EC 6.4.1.1
   pyruvate + ATP + bicarbonate <=> H(+) + oxaloacetate + ADP + phosphate  (intracellular)
   Genes: oadA [Mfer_0386] or MetaCyc_GC24_125_MONOMER or MetaCyc_GC24_401_MONOMER

4. phosphate:oxaloacetate carboxy-lyase (adding phosphate;phosphoenolpyruvate-forming) (MNXR4381_i), EC 4.1.1.31
   H(+) + oxaloacetate + phosphate <=> CO(2) + H2O + phosphoenolpyruvate  (intracellular)
   Genes: ppcA [Mfer_0309]

5. pyruvate:thiamin diphosphate acetaldehydetransferase (decarboxylating) (MNXR59103_i), EC 1.2.4.1, 2.2.1.6, 4.1.1.1
   H(+) + H(+) + pyruvate + Thiamine diphosphate <=> CO(2) + 2-Hydroxyethyl-ThPP  (intracellular)
   Genes: MFER_RS00270 [Mfer_0052] or ilvN [Mfer_0053] or MFER_RS03160 [Mfer_0624] or MFER_RS05355 [Mfer_1051] or porC [Mfer_0260] or porD [Mfer_0261] or porA [Mfer_0262] or porB [Mfer_0263]

6. R03270 (MNXR59470_i), EC 1.2.4.1
   H(+) + [Dihydrolipoyllysine-residue acetyltransferase] S-acetyldihydrolipoyllysine + Thiamine diphosphate <=> 2-Hydroxyethyl-ThPP + Enzyme N6-(lipoyl)lysine  (intracellular)
   Genes: MFER_RS05355 [Mfer_1051] or porC [Mfer_0260] or porD [Mfer_0261] or porA [Mfer_0262] or porB [Mfer_0263]

7. enzyme N6-(dihydrolipoyl)lysine:NAD+ oxidoreductase (MNXR60456_i), EC 1.8.1.4
   H(+) + NADH(2-) + Enzyme N6-(lipoyl)lysine <=> dihydrolipoylprotein + NAD(+)  (intracellular)
   Genes: MFER_RS05355 [Mfer_1051] or MFER_RS00175 [Mfer_0033] or MFER_RS00180 [Mfer_0034] or MFER_RS00185 [Mfer_0035] or MFER_RS00190 [Mfer_0036] or porC [Mfer_0260] or porD [Mfer_0261] or porA [Mfer_0262] or porB [Mfer_0263]

8. acetyl-CoA:enzyme N6-(dihydrolipoyl)lysine S-acetyltransferase (MNXR15075_i), EC 2.3.1.12
   dihydrolipoylprotein + acetyl-CoA(4-) <=> CoA + [Dihydrolipoyllysine-residue acetyltransferase] S-acetyldihydrolipoyllysine  (intracellular)
   Genes: MFER_RS05355 [Mfer_1051] or porC [Mfer_0260] or porD [Mfer_0261] or porA [Mfer_0262] or porB [Mfer_0263]

9. (S)-malate:NAD+ oxidoreductase (MNXR3464_i), EC 1.1.1.299, 1.1.1.37, 1.1.1.38
   H(+) + NADH(2-) + oxaloacetate <=> NAD(+) + (S)-malate  (intracellular)
   Genes: MetaCyc_GC24_404_MONOMER

10. (S)-malate hydro-lyase (fumarate-forming) (MNXR2338_i), EC 4.2.1.2
   H2O + fumarate(2-) <=> (S)-malate  (intracellular)
   Genes: MFER_RS00635 [Mfer_0123] or MFER_RS01360 [Mfer_0266] or MFER_RS03420 [Mfer_0671] or MFER_RS03575 [Mfer_0702] or MetaCyc_GC24_279_MONOMER or MetaCyc_GC24_731_MONOMER

11. Acetaldehyde:NAD+ oxidoreductase (MNXR657_i), EC 1.17.1.4, 1.2.1.18, 1.2.1.19, 1.2.1.21, 1.2.1.22, 1.2.1.24, 1.2.1.28, 1.2.1.3, 1.2.1.31, 1.2.1.32, 1.2.1.36, 1.2.1.39, 1.2.1.41, 1.2.1.46, 1.2.1.47, 1.2.1.48, 1.2.1.5, 1.2.1.69, 1.2.1.8, 1.5.1.12
   H2O + acetaldehyde + NAD(+) <=> 2 H(+) + NADH(2-) + acetate  (intracellular)
   Genes: MetaCyc_GC24_722_MONOMER

12. ATP:acetate adenylyltransferase (MNXR56306_i), EC 6.2.1.1
   H(+) + acetate + ATP <=> diphosphate(3-) + acetyl AMP  (intracellular)
   Genes: acs [Mfer_0074] or MFER_RS02095 [Mfer_0415]

13. acetyl adenylate:CoA acetyltransferase (MNXR56276_i), EC 6.2.1.1
   H(+) + AMP + acetyl-CoA(4-) <=> CoA + acetyl AMP  (intracellular)
   Genes: acs [Mfer_0074] or MFER_RS02095 [Mfer_0415]

14. Acetyl phosphate phosphohydrolase (MNXR461_i), EC 3.6.1.7
   H2O + acetyl phosphate(2-) <=> H(+) + acetate + phosphate  (intracellular)
   Genes: MFER_RS02735 [Mfer_0539]

15. Acetate:CoA ligase (ADP-forming) (MNXR9724_i), EC 6.2.1.13
   CoA + acetate + ATP <=> acetyl-CoA(4-) + ADP + phosphate  (intracellular)
   Genes: acs [Mfer_0074] or MFER_RS02095 [Mfer_0415] or MetaCyc_GC24_1037_MONOMER

16. acetyl-CoA:3-methyl-2-oxobutanoate C-acetyltransferase (thioester-hydrolysing, carboxymethyl-forming) (MNXR3135_i), EC 2.3.3.13, 4.1.3.12
   H2O + acetyl-CoA(4-) + 3-methyl-2-oxobutanoate <=> H(+) + CoA + (2S)-2-isopropylmalate(2-)  (intracellular)
   Genes: MFER_RS05005 [Mfer_0986] or MetaCyc_GC24_1000_MONOMER or MetaCyc_GC24_1022_MONOMER

17. acetyl-CoA:2-oxoglutarate C-acetyltransferase (thioester-hydrolysing, carboxymethyl forming) (MNXR2925_i), EC 2.3.3.14, 4.1.3.21
   H2O + 2-oxoglutarate + acetyl-CoA(4-) <=> H(+) + (2R)-homocitrate + CoA  (intracellular)
   Genes: MFER_RS04895 [Mfer_0964]

18. Acetyl-CoA:formate C-acetyltransferase (MNXR4175_i), EC 1.97.1.4, 2.3.1.54
   CoA + pyruvate <=> acetyl-CoA(4-) + formate  (intracellular)
   Genes: porC [Mfer_0260] or porD [Mfer_0261] or porA [Mfer_0262] or porB [Mfer_0263] or MFER_RS05355 [Mfer_1051]

19. acetyl-CoA:phosphate acetyltransferase (MNXR4502_i), EC 2.3.1.8
   CoA + acetyl phosphate(2-) <=> acetyl-CoA(4-) + phosphate  (intracellular)

20. acetaldehyde:NAD+ oxidoreductase (CoA-acetylating) (MNXR353_i), EC 1.2.1.10
   H(+) + NADH(2-) + acetyl-CoA(4-) <=> CoA + acetaldehyde + NAD(+)  (intracellular)
   Genes: MetaCyc_GC24_722_MONOMER

21. ATP:acetate phosphotransferase (MNXR390_i), EC 2.7.2.1, 2.7.2.15
   acetyl phosphate(2-) + ADP <=> acetate + ATP  (intracellular)

22. ATP:oxaloacetate carboxy-lyase (transphosphorylating;phosphoenolpyruvate-forming) (MNXR4383_i), EC 4.1.1.49
   CO(2) + ADP + phosphoenolpyruvate <=> ATP + oxaloacetate  (intracellular)
   Genes: ppcA [Mfer_0309]

23. GTP:oxaloacetate carboxy-lyase (adding GTP;phosphoenolpyruvate-forming) (MNXR55831_i), EC 4.1.1.32
   H(+) + oxaloacetate + GTP <=> CO(2) + GDP(2-) + phosphoenolpyruvate  (intracellular)
   Genes: ppcA [Mfer_0309]

24. ITP:oxaloacetate carboxy-lyase (adding ITP; phosphoenolpyruvate-forming) (MNXR57656_i), EC 4.1.1.32, 4.1.1.49
   H(+) + CO(2) + phosphoenolpyruvate + IDP <=> ITP(3-) + oxaloacetate  (intracellular)
   Genes: ppcA [Mfer_0309]

25. oxaloacetate carboxy-lyase (pyruvate-forming) (MNXR3932_i), EC 1.1.1.38, 1.1.1.40, 4.1.1.-, 4.1.1.3
   H(+) + oxaloacetate <=> CO(2) + pyruvate  (intracellular)
   Genes: oadA [Mfer_0386]

26. ATP:pyruvate,water phosphotransferase (MNXR4414_i), EC 2.7.9.2
   H2O + pyruvate + ATP <=> 2 H(+) + AMP + phosphoenolpyruvate + phosphate  (intracellular)
   Genes: ppsA [Mfer_0125] or MetaCyc_GC24_134_MONOMER

27. ATP:pyruvate 2-O-phosphotransferase (MNXR4545_i), EC 2.7.1.40
   pyruvate + ATP <=> H(+) + ADP + phosphoenolpyruvate  (intracellular)
   Genes: ndk [Mfer_0449] or ppsA [Mfer_0125]

28. NTP:pyruvate O2-phosphotransferase (MNXR15015_i), EC 2.7.1.40
   pyruvate + ribonucleoside triphosphate <=> ribonucleoside diphosphate + phosphoenolpyruvate  (intracellular)
   Genes: ppsA [Mfer_0125]

29. Succinate:ubiquinone oxidoreductase (MNXR35686_i), EC 1.3.5.1
   succinate(2-) + Ubiquinone <=> Ubiquinol + fumarate(2-)  (intracellular)
   Genes: MFER_RS00445 [Mfer_0085] or MFER_RS01170 [Mfer_0228]

Genes: MFER_RS05355, MFER_RS00175, MFER_RS00180, MFER_RS00185, MFER_RS00190, porC, porD, porA, porB, MetaCyc_GC24_273_MONOMER, MetaCyc_GC24_274_MONOMER, MetaCyc_GC24_275_MONOMER, MetaCyc_GC24_276_MONOMER, MFER_RS00635, MFER_RS01360, MFER_RS03420, MFER_RS03575, MetaCyc_GC24_279_MONOMER, MetaCyc_GC24_731_MONOMER, oadA, MetaCyc_GC24_125_MONOMER, MetaCyc_GC24_401_MONOMER, MFER_RS00420, MFER_RS05005, MetaCyc_GC24_1000_MONOMER, MetaCyc_GC24_1022_MONOMER, MFER_RS04895, ppcA, ppsA, MetaCyc_GC24_134_MONOMER, acs, MFER_RS02095, MFER_RS02735, MFER_RS00270, ilvN, MFER_RS03160, ndk, MetaCyc_GC24_1037_MONOMER, MFER_RS00445, MFER_RS01170, MetaCyc_GC24_404_MONOMER, MetaCyc_GC24_722_MONOMER